One subsystem of The Consensus Genome-Scale Metabolic Model of Yeast (hongzhonglu/digital_cell_course), a genome-scale metabolic model of Saccharomyces cerevisiae S288C: 9 reactions and 8 genes.

- acetyl-CoA + L-glutamate <-> CoA + H+ + N-acetyl-L-glutamate in the mitochondrion. N-acteylglutamate synthase (EC 2.3.1.1, 2.3.1.35), encoded by ARG2 or ARG7.
- ATP + N-acetyl-L-glutamate -> ADP + N-acetyl-L-gamma-glutamyl phosphate in the mitochondrion. acetylglutamate kinase (EC 1.2.1.38, 2.7.2.8), encoded by ARG56.
- H+ + N-acetyl-L-gamma-glutamyl phosphate + NADPH -> 2-acetamido-5-oxopentanoate + NADP(+) + phosphate in the mitochondrion. N-acetyl-g-glutamyl-phosphate reductase (EC 1.2.1.38, 2.7.2.8), encoded by ARG56.
- 2-acetamido-5-oxopentanoate + L-glutamate -> 2-oxoglutarate + N(2)-acetyl-L-ornithine in the mitochondrion. acteylornithine transaminase (EC 2.6.1.11), encoded by ARG8.
- L-glutamate + N(2)-acetyl-L-ornithine -> N-acetyl-L-glutamate + ornithine in the mitochondrion. ornithine transacetylase (EC 2.3.1.1, 2.3.1.35), encoded by ARG7.
- H2O + L-arginine -> ornithine + urea in the cytoplasm. arginase (EC 3.5.3.1), encoded by CAR1.
- carbamoyl phosphate + ornithine -> H+ + L-citrulline + phosphate in the cytoplasm. ornithine carbamoyltransferase (EC 2.1.3.3), encoded by ARG3.
- ATP + L-aspartate + L-citrulline <-> (N(omega)-L-arginino)succinic acid + AMP + diphosphate + H+ in the cytoplasm. argininosuccinate synthase (EC 6.3.4.5), encoded by ARG1. PMID 35347. MetaNetX ID curated (PR #220)
- (N(omega)-L-arginino)succinic acid <-> fumarate + L-arginine in the cytoplasm. argininosuccinate lyase (EC 4.3.2.1), encoded by ARG4. MetaNetX ID curated (PR #220)

Subsystem: Arginine biosynthesis